One subsystem of Path2Models BMID000000141260, a genome-scale metabolic model of Methylocella silvestris (strain BL2 / DSM 15510 / NCIMB 13906): 24 reactions and 29 genes.
The model assigns no subsystems; reactions are grouped by the KEGG pathway of their KEGG reaction, so a group may be only a fragment of its pathway. Arrows are two-way because the pipeline did not curate directions.

1. succinyl-CoA:acetoacetate CoA-transferase, EC 2.8.3.5
   acetoacetate + succinyl-CoA(5-) ⇌ acetoacetyl-CoA(4-) + succinate(2-)  (intracellular)
   Genes: Msil_2969 or Msil_2970

2. Acetyl-CoA:acetyl-CoA C-acetyltransferase, EC 2.3.1.16, 2.3.1.9
   CoA + acetoacetyl-CoA(4-) ⇌ 2 acetyl-CoA(4-)  (intracellular)
   Genes: Msil_2996

3. acetyl-CoA:propanoyl-CoA 2-C-acetyltransferase, EC 2.3.1.16, 2.3.1.9
   CoA + 2-methylacetoacetyl-CoA(4-) ⇌ acetyl-CoA(4-) + propionyl-CoA(4-)  (intracellular)
   Genes: Msil_1743

4. Propanoyl-CoA:carbon-dioxide ligase (ADP-forming), EC 6.4.1.3
   H(+) + (S)-methylmalonyl-CoA(5-) + ADP + phosphate ⇌ ATP + bicarbonate + propionyl-CoA(4-)  (intracellular)
   Genes: Msil_3786 or Msil_3787

5. 3-Methylcrotonoyl-CoA:carbon-dioxide ligase (ADP-forming), EC 6.4.1.4
   H(+) + ADP + phosphate + 3-methylglutaconyl-CoA ⇌ ATP + 3-methylbut-2-enoyl-CoA + bicarbonate  (intracellular)
   Genes: Msil_3433 or Msil_3434

6. 3-Hydroxyisopentyl-CoA hydro-lyase, EC 4.2.1.17
   H2O + 3-methylbut-2-enoyl-CoA ⇌ 3-hydroxyisovaleryl-CoA  (intracellular)
   Genes: Msil_0903 or Msil_1395

7. (2S,3S)-3-Hydroxy-2-methylbutanoyl-CoA hydro-liase, EC 4.2.1.17
   H2O + 2-methylbut-2-enoyl-CoA ⇌ (2S,3S)-3-hydroxy-2-methylbutanoyl-CoA(4-)  (intracellular)
   Genes: Msil_0903 or Msil_1395

8. (2S,3S)-3-hydroxy-2-methylbutanoyl-CoA:NAD+ oxidoreductase, EC 1.1.1.178, 1.1.1.35
   H(+) + NADH(2-) + 2-methylacetoacetyl-CoA(4-) ⇌ (2S,3S)-3-hydroxy-2-methylbutanoyl-CoA(4-) + NAD(+)  (intracellular)
   Genes: Msil_1395

9. enzyme N6-(dihydrolipoyl)lysine:NAD+ oxidoreductase, EC 1.8.1.4
   H(+) + NADH(2-) + Enzyme N6-(lipoyl)lysine ⇌ dihydrolipoylprotein + NAD(+)  (intracellular)
   Genes: Msil_0522 or Msil_2506 or Msil_2504 or Msil_2505 or Msil_0519 or Msil_0520 or Msil_0521 or Msil_1639 or Msil_3729 or Msil_3730 or Msil_3731

10. (S)-2-methylbutanoyl-CoA:enzyme N6-(dihydrolipoyl)lysine S-(2-methylbutanoyl)transferase, EC 2.3.1.168
   dihydrolipoylprotein + 2-methylbutanoyl-CoA ⇌ CoA + [Dihydrolipoyllysine-residue (2-methylpropanoyl)transferase] S-(2-methylbutanoyl)dihydrolipoyllysine  (intracellular)
   Genes: Msil_0522 or Msil_2506

11. R07604, EC 1.2.4.4
   H(+) + [Dihydrolipoyllysine-residue (2-methylpropanoyl)transferase] S-(2-methylbutanoyl)dihydrolipoyllysine + Thiamine diphosphate ⇌ 2-Methyl-1-hydroxybutyl-TPP + Enzyme N6-(lipoyl)lysine  (intracellular)
   Genes: Msil_0522 or Msil_2506

12. R07603, EC 1.2.4.4
   2 H(+) + (S)-3-methyl-2-oxovalerate + Thiamine diphosphate ⇌ CO(2) + 2-Methyl-1-hydroxybutyl-TPP  (intracellular)
   Genes: Msil_0522 or Msil_2506

13. 3-Hydroxy-2-methylpropanoate:NAD+ oxidoreductase, EC 1.1.1.31, 1.1.1.35
   3-hydroxy-2-isobutyrate + NAD(+) ⇌ H(+) + NADH(2-) + (S)-methylmalonate semialdehyde  (intracellular)
   Genes: Msil_1395 or MetaCyc_GCND_1091_MONOMER

14. (S)-Methylmalonate semialdehyde:NAD+ oxidoreductase, EC 1.2.1.3
   H2O + NAD(+) + (S)-methylmalonate semialdehyde ⇌ 2 H(+) + NADH(2-) + methylmalonate(2-)  (intracellular)
   Genes: Msil_2342

15. L-leucine:NAD+ oxidoreductase (deaminating), EC 1.4.1.9
   H(+) + NADH(2-) + NH4(+) + 4-methyl-2-oxopentanoate ⇌ L-leucine zwitterion + H2O + NAD(+)  (intracellular)
   Genes: Msil_2509 or Msil_2972

16. L-Leucine:2-oxoglutarate aminotransferase, EC 2.6.1.42, 2.6.1.6, 2.6.1.67
   4-methyl-2-oxopentanoate + L-glutamate ⇌ L-leucine zwitterion + 2-oxoglutarate  (intracellular)
   Genes: Msil_2509 or Msil_2972 or MetaCyc_GCND_2552_MONOMER

17. L-Valine:2-oxoglutarate aminotransferase, EC 2.6.1.42, 2.6.1.6
   3-methyl-2-oxobutanoate + L-glutamate ⇌ L-valine zwitterion + 2-oxoglutarate  (intracellular)
   Genes: Msil_2509 or Msil_2972 or MetaCyc_GCND_2552_MONOMER

18. L-Isoleucine:2-oxoglutarate aminotransferase, EC 2.6.1.42, 2.6.1.67
   2-oxoglutarate + L-isoleucine zwitterion ⇌ (S)-3-methyl-2-oxovalerate + L-glutamate  (intracellular)
   Genes: Msil_2509 or Msil_2972 or MetaCyc_GCND_2552_MONOMER

19. L-Isoleucine:oxygen oxidoreductase (deaminating), EC 1.4.3.2
   H2O + L-isoleucine zwitterion + dioxygen ⇌ NH4(+) + hydrogen peroxide + (S)-3-methyl-2-oxovalerate  (intracellular)
   Genes: Msil_2509 or Msil_2972

20. L-Valine:NAD+ oxidoreductase(deaminating), EC 1.4.1.23, 1.4.1.9
   H(+) + NADH(2-) + NH4(+) + 3-methyl-2-oxobutanoate ⇌ L-valine zwitterion + H2O + NAD(+)  (intracellular)
   Genes: Msil_2509 or Msil_2972

21. L-3-amino-isobutanoate:2-oxoglutarate aminotransferase, EC 2.6.1.22
   2-oxoglutarate + (S)-3-aminoisobutyric acid zwitterion ⇌ L-glutamate + (S)-methylmalonate semialdehyde  (intracellular)

22. (R)-Methylmalonyl-CoA CoA-carbonylmutase, EC 5.4.99.2
   succinyl-CoA(5-) ⇌ (R)-methylmalonyl-CoA(5-)  (intracellular)
   Genes: Msil_3784 or Msil_3785

23. Methylmalonyl-CoA epimerase, EC 5.1.99.1
   (R)-methylmalonyl-CoA(5-) ⇌ (S)-methylmalonyl-CoA(5-)  (intracellular)
   Genes: Msil_2934

24. (S)-3-Hydroxyisobutyryl-CoA hydro-lyase, EC 4.2.1.17
   H2O + methacrylyl-CoA ⇌ (S)-3-hydroxyisobutyryl-CoA  (intracellular)
   Genes: Msil_0903 or Msil_1395

Genes: Msil_0522, Msil_2506, Msil_2504, Msil_2505, Msil_0519, Msil_0520, Msil_0521, Msil_1639, Msil_3729, Msil_3730, Msil_3731, Msil_2996, Msil_2969, Msil_2970, Msil_3433, Msil_3434, Msil_0903, Msil_1395, Msil_2509, Msil_2972, MetaCyc_GCND_2552_MONOMER, Msil_1743, MetaCyc_GCND_1091_MONOMER, Msil_3784, Msil_3785, Msil_2934, Msil_3786, Msil_3787, Msil_2342

Subsystem: Valine, leucine and isoleucine degradation